A KEGG organism pathway
Organism: Leclercia sp. J807 (Prokaryotes > Bacteria > Enterobacteria > Leclercia)
Derived from the reference map by orthology, which does not show that the pathway is active here.

Genes:
- wcaJ (GNG26_14760): undecaprenyl-phosphate glucose phosphotransferase [K03606; EC 2.7.8.31]
- wcaI (GNG26_14775): colanic acid biosynthesis fucosyltransferase WcaI [K03208]
- wcaF (GNG26_14795): colanic acid biosynthesis acetyltransferase WcaF [K03818; EC 2.3.1.-]
- wcaE (GNG26_14800): colanic acid biosynthesis glycosyltransferase WcaE [K13683; EC 2.4.-.-]
- wcaC (GNG26_14810): colanic acid biosynthesis glycosyltransferase WcaC [K13684; EC 2.4.-.-]
- wcaB (GNG26_14815): colanic acid biosynthesis acetyltransferase WcaB [K03819; EC 2.3.1.-]
- wcaA (GNG26_14820): colanic acid biosynthesis glycosyltransferase WcaA [K25875]
- wcaL (GNG26_14745): colanic acid biosynthesis glycosyltransferase WcaL [K16703; EC 2.4.-.-]
- wcaK (GNG26_14750): colanic acid biosynthesis pyruvyl transferase WcaK [K16710]
- wecA (GNG26_21385): UDP-N-acetylglucosamine--undecaprenyl-phosphate N-acetylglucosaminephosphotransferase [K02851; EC 2.7.8.33, 2.7.8.35]
- rffM (GNG26_21340): lipopolysaccharide N-acetylmannosaminouronosyltransferase [K02852; EC 2.4.1.180]
- GNG26_21350: TDP-N-acetylfucosamine:lipid II N-acetylfucosaminyltransferase [K12582; EC 2.4.1.325]
- GNG26_11945: poly-beta-1,6 N-acetyl-D-glucosamine synthase [K11936; EC 2.4.1.-]
- pgaD (GNG26_11940): poly-beta-1,6-N-acetyl-D-glucosamine biosynthesis protein PgaD [K11937]
- cysE (GNG26_00610): serine O-acetyltransferase [K00640; EC 2.3.1.30]

Name of this pathway: Exopolysaccharide biosynthesis - Leclercia sp. J807
KEGG pathway lea00543
Class: Metabolism > Glycan biosynthesis and metabolism
